One subsystem of bsubtilis (hollowjellyfish0405/GEM-Analysis-gapseq-AlphaGEM-Zebrafish), a genome-scale metabolic model of an organism or community that the file does not name: 33 reactions and 3 genes.

reaction | equation | compartment | EC | gene rule | PMID
Butanoate:CoA ligase (AMP-forming) | ATP + CoA + Butyrate -> PPi + H+ + AMP + Butyryl-CoA | cytosol | 6.2.1.3 | sp_O07610_O07610 or sp_O31826_O31826 or sp_P94547_P94547 | -
Palmitate:CoA ligase (AMP-forming) | ATP + CoA + Palmitate -> PPi + H+ + AMP + Palmitoyl-CoA | cytosol | 6.2.1.3 | sp_O07610_O07610 or sp_O31826_O31826 or sp_P94547_P94547 | -
FACOAL140(ISO) | ATP + CoA + fa1 -> PPi + AMP + fa1coa | cytosol | 6.2.1.3 | sp_O07610_O07610 or sp_O31826_O31826 or sp_P94547_P94547 | -
FACOAL150(anteiso) | ATP + CoA + fa4 -> PPi + AMP + fa4coa | cytosol | 6.2.1.3 | sp_O07610_O07610 or sp_O31826_O31826 or sp_P94547_P94547 | -
FACOAL150(ISO) | ATP + CoA + fa3 -> PPi + AMP + fa3coa | cytosol | 6.2.1.3 | sp_O07610_O07610 or sp_O31826_O31826 or sp_P94547_P94547 | -
FACOAL160(ISO) | ATP + CoA + fa6 -> PPi + AMP + fa6coa | cytosol | 6.2.1.3 | sp_O07610_O07610 or sp_O31826_O31826 or sp_P94547_P94547 | -
FACOAL170(anteiso) | ATP + CoA + fa12 -> PPi + AMP + fa12coa | cytosol | 6.2.1.3 | sp_O07610_O07610 or sp_O31826_O31826 or sp_P94547_P94547 | -
FACOAL170(ISO) | ATP + CoA + fa11 -> PPi + AMP + fa11coa | cytosol | 6.2.1.3 | sp_O07610_O07610 or sp_O31826_O31826 or sp_P94547_P94547 | -
acyl-coenzyme A ligase | ATP + CoA + Myristic acid -> PPi + H+ + AMP + Myristoyl-CoA | cytosol | 6.2.1.3 | sp_O07610_O07610 or sp_O31826_O31826 or sp_P94547_P94547 | -
fatty-acid-CoA ligase (decanoate transport via vectoral Co-A coupling) | ATP [cytosol] + CoA [cytosol] + H+ [extracellular space] + Decanoate [extracellular space] -> PPi [cytosol] + 2 H+ [cytosol] + AMP [cytosol] + Decanoyl-CoA [cytosol] | several | 6.2.1.3 | sp_O07610_O07610 or sp_O31826_O31826 or sp_P94547_P94547 | -
fatty-acid-CoA ligase (dodecanoate transport via vectoral Co-A coupling) | ATP [cytosol] + CoA [cytosol] + H+ [extracellular space] + ddca [extracellular space] -> PPi [cytosol] + 2 H+ [cytosol] + AMP [cytosol] + Lauroyl-CoA [cytosol] | several | 6.2.1.3 | sp_O07610_O07610 or sp_O31826_O31826 or sp_P94547_P94547 | -
fatty-acid-CoA ligase (tetradecanoate transport via vectoral Co-A coupling) | ATP [cytosol] + CoA [cytosol] + H+ [extracellular space] + Myristic acid [extracellular space] -> PPi [cytosol] + 2 H+ [cytosol] + AMP [cytosol] + Myristoyl-CoA [cytosol] | several | 6.2.1.3 | sp_O07610_O07610 or sp_O31826_O31826 or sp_P94547_P94547 | -
fatty-acid-CoA ligase (tetradecenoate transport via vectoral Co-A coupling) | ATP [cytosol] + CoA [cytosol] + H+ [extracellular space] + tetradecenoate [extracellular space] -> PPi [cytosol] + H+ [cytosol] + AMP [cytosol] + Tetradecenoyl-CoA [cytosol] | several | 6.2.1.3 | sp_O07610_O07610 or sp_O31826_O31826 or sp_P94547_P94547 | -
fatty-acid-CoA ligase (hexadecanoate transport via vectoral Co-A coupling) | ATP [cytosol] + CoA [cytosol] + H+ [extracellular space] + Palmitate [extracellular space] -> PPi [cytosol] + 2 H+ [cytosol] + AMP [cytosol] + Palmitoyl-CoA [cytosol] | several | 6.2.1.3 | sp_O07610_O07610 or sp_O31826_O31826 or sp_P94547_P94547 | -
fatty-acid-CoA ligase (hexadecenoate transport via vectoral Co-A coupling) | ATP [cytosol] + CoA [cytosol] + H+ [extracellular space] + hexadecenoate [extracellular space] -> PPi [cytosol] + H+ [cytosol] + AMP [cytosol] + Hexadecenoyl-CoA [cytosol] | several | 6.2.1.3 | sp_O07610_O07610 or sp_O31826_O31826 or sp_P94547_P94547 | -
fatty-acid-CoA ligase (octadecanoate transport via vectoral Co-A coupling) | ATP [cytosol] + CoA [cytosol] + H+ [extracellular space] + ocdca [extracellular space] -> PPi [cytosol] + 2 H+ [cytosol] + AMP [cytosol] + strcoa [cytosol] | several | 6.2.1.3 | sp_O07610_O07610 or sp_O31826_O31826 or sp_P94547_P94547 | -
fatty-acid-CoA ligase (octadecenoate transport via vectoral Co-A coupling) | ATP [cytosol] + CoA [cytosol] + H+ [extracellular space] + octadecenoate [extracellular space] -> PPi [cytosol] + H+ [cytosol] + AMP [cytosol] + Octadecenoyl-CoA [cytosol] | several | 6.2.1.3 | sp_O07610_O07610 or sp_O31826_O31826 or sp_P94547_P94547 | -
fatty-acid-CoA ligase (hexanoate transport via vectoral Co-A coupling) | ATP [cytosol] + CoA [cytosol] + H+ [extracellular space] + Hexanoate [extracellular space] -> PPi [cytosol] + 2 H+ [cytosol] + AMP [cytosol] + Hexanoyl-CoA [cytosol] | several | 6.2.1.3 | sp_O07610_O07610 or sp_O31826_O31826 or sp_P94547_P94547 | -
fatty-acid-CoA ligase (octanoate transport via vectoral Co-A coupling) | ATP [cytosol] + CoA [cytosol] + H+ [extracellular space] + octanoate [extracellular space] -> PPi [cytosol] + 2 H+ [cytosol] + AMP [cytosol] + Octanoyl-CoA [cytosol] | several | 6.2.1.3 | sp_O07610_O07610 or sp_O31826_O31826 or sp_P94547_P94547 | -
octanoyl-CoA ligase | ATP + CoA + octanoate -> PPi + H+ + AMP + Octanoyl-CoA | cytosol | 6.2.1.3 | sp_O07610_O07610 or sp_O31826_O31826 or sp_P94547_P94547 | -
fatty-acid--CoA ligase (octadecynoate) | ATP + CoA + octadecynoate -> PPi + AMP + Octadecynoyl-CoA | cytosol | 6.2.1.3 | sp_O07610_O07610 or sp_O31826_O31826 or sp_P94547_P94547 | -
acyl-coenzyme A ligase | ATP + CoA + ocdca -> PPi + H+ + AMP + strcoa | cytosol | 6.2.1.3 | sp_O07610_O07610 or sp_O31826_O31826 or sp_P94547_P94547 | -
acyl-coenzyme A ligase | ATP + CoA + ddca -> PPi + H+ + AMP + Lauroyl-CoA | cytosol | 6.2.1.3 | sp_O07610_O07610 or sp_O31826_O31826 or sp_P94547_P94547 | -
fatty-acid--CoA ligase (decanoate), peroxisomal | ATP + CoA + Decanoate -> PPi + H+ + AMP + Decanoyl-CoA | cytosol | 6.2.1.3 | sp_O07610_O07610 or sp_O31826_O31826 or sp_P94547_P94547 | -
fatty-acid--CoA ligase (Iso-C16:1) | ATP + CoA + Fatty acid (Iso-C16:1) <-> PPi + H+ + AMP + Iso-C16:1 CoA | cytosol | 6.2.1.3 | sp_O07610_O07610 or sp_O31826_O31826 or sp_P94547_P94547 | -
fatty-acid--CoA ligase (anteiso-C17:1) | ATP + CoA + Fatty acid (Anteiso-C17:1) <-> PPi + H+ + AMP + Anteiso-C17:1 CoA | cytosol | 6.2.1.3 | sp_O07610_O07610 or sp_O31826_O31826 or sp_P94547_P94547 | -
fatty-acid--CoA ligase (Iso-C17:1) | ATP + CoA + Fatty acid (Iso-C17:1) <-> PPi + H+ + AMP + Iso-C17:1 CoA | cytosol | 6.2.1.3 | sp_O07610_O07610 or sp_O31826_O31826 or sp_P94547_P94547 | -
fatty-acid--CoA ligase (Iso-C14:0) | ATP + CoA + fa1 -> PPi + AMP + Iso-C14:0 CoA | cytosol | 6.2.1.3 | sp_O07610_O07610 or sp_O31826_O31826 or sp_P94547_P94547 | -
fatty-acid--CoA ligase (anteiso-C15:0) | ATP + CoA + fa4 -> PPi + AMP + Anteiso-C15:0 CoA | cytosol | 6.2.1.3 | sp_O07610_O07610 or sp_O31826_O31826 or sp_P94547_P94547 | -
fatty-acid--CoA ligase (Iso-C15:0) | ATP + CoA + fa3 -> PPi + AMP + Iso-C15:0 CoA | cytosol | 6.2.1.3 | sp_O07610_O07610 or sp_O31826_O31826 or sp_P94547_P94547 | -
fatty-acid--CoA ligase (Iso-C16:0) | ATP + CoA + fa6 -> PPi + AMP + Iso-C16:0 CoA | cytosol | 6.2.1.3 | sp_O07610_O07610 or sp_O31826_O31826 or sp_P94547_P94547 | -
fatty-acid--CoA ligase (Iso-C17:0) | ATP + CoA + fa11 -> PPi + AMP + Iso-C17:0 CoA | cytosol | 6.2.1.3 | sp_O07610_O07610 or sp_O31826_O31826 or sp_P94547_P94547 | -
acyl coa transferase (c18:1(c9)) | ATP + CoA + Oleate -> PPi + H+ + AMP + cis-octadec-9-enoyl-coa | cytosol | 6.2.1.3 | sp_O07610_O07610 or sp_O31826_O31826 or sp_P94547_P94547 | -

Genes: sp_O07610_O07610, sp_O31826_O31826, sp_P94547_P94547

Subsystem: long-chain fatty acid activation